iNJ661v_SBML_xml (Fxe/biomodels): Miscellaneous
Organism: Mycobacterium tuberculosis H37Rv
5 reactions and 4 genes.

reaction | equation | compartment | EC | gene rule | PMID
CMLDC: 4 carboxymuconolactone decarboxylase | 2-Carboxy-2-5-dihydro-5-oxofuran-2-acetate -> 5-Oxo-4-5-dihydrofuran-2-acetate + CO2 + H | cytoplasm | 4.1.1.44 | Rv0771 | -
ECHH_0: Ech hydrogenase no electron transport | 2 ferredoxin-oxidized-24Fe-4S + H2 <-> 2 ferredoxin-reduced-24Fe-4S + 2 H | cytoplasm | - | - | -
H2CO3D: carboxylic acid dissociation | CO2 + H2O <-> carbonic-acid | cytoplasm | - | (Rv3273 or canB [Rv3588c]) and canB [Rv3588c] | -
HCO3E: HCO3 equilibration reaction | CO2 + H2O <-> H + Bicarbonate | cytoplasm | 4.2.1.1 | (Rv3273 or canB [Rv3588c]) and canB [Rv3588c] | -
PPA: inorganic diphosphatase | H2O + Diphosphate -> H + 2 Phosphate | cytoplasm | 3.6.1.1 | ppa [Rv3628] | -

Genes: Rv0771, Rv3273, canB, ppa